Acidithiobacillus_caldus_AC_TK_SEED_model (wupeng1998/Acidithiobacillus-Ameehan): Metabolism of xenobiotics by cytochrome P450
Organism: Acidithiobacillus caldus
19 reactions and 2 genes.
The model file names no subsystems; reactions are grouped by the subsystem or pathway that their identifiers have in BiGG, VMH, KEGG or MetaCyc, so a group may be only a fragment of its pathway.

- GSH + 2,2-Dichlorooxirane <=> H+ + Cl- + 2-(S-Glutathionyl)acetyl chloride in the cytosol_0. 1 1 dichloroethylene epoxide glutathione S chloroepoxyethyltransferase 2 S glutathionylacetyl chloride forming (EC 2.5.1.18), encoded by fig|6666666.949552.peg.1866.
- GSH + Chloroacetyl chloride <=> H+ + Cl- + S-(2-Chloroacetyl)glutathione in the cytosol_0. chloroacetyl chloride glutathione S chloroacetyltransferase (EC 2.5.1.18), encoded by fig|6666666.949552.peg.1866.
- GSH + 2-(S-Glutathionyl)acetyl chloride <=> H+ + Cl- + 2-(S-Glutathionyl)acetyl glutathione in the cytosol_0. 2 S glutathionylacetyl chloride glutathione 2 S glutathionylacetyltransferase (EC 2.5.1.18), encoded by fig|6666666.949552.peg.1866.
- GSH + TCE <=> H+ + Cl- + DCVG in the cytosol_0. trichloroethene glutathione S 1 2 dichlorovinyltransferase (EC 2.5.1.18), encoded by fig|6666666.949552.peg.1866.
- GSH + (1S,2R)-Naphthalene epoxide <=> (1R)-Glutathionyl-(2R)-hydroxy-1,2-dihydronaphthalene in the cytosol_0. 1R glutathionyl 2R hydroxy 1 2 dihydronaphthalene glutathione lyase epoxide forming (EC 2.5.1.18), encoded by fig|6666666.949552.peg.1866.
- GSH + 1-Nitronaphthalene-7,8-oxide <=> 1-Nitro-7-hydroxy-8-glutathionyl-7,8-dihydronaphthalene in the cytosol_0. 1 nitro 7 hydroxy 8 glutathionyl 7 8 dihydronaphthalene glutathione lyase epoxide forming (EC 2.5.1.18), encoded by fig|6666666.949552.peg.1866.
- GSH + 1,2-Dibromoethane <=> H+ + 2 HBr + Glutathione episulfonium ion in the cytosol_0. 1 2 dibromoethane glutathione ethylenetransferase episulfonium forming (EC 2.5.1.18), encoded by fig|6666666.949552.peg.1866.
- GSH + 2-Bromoacetaldehyde <=> H+ + HBr + S-(Formylmethyl)glutathione in the cytosol_0. 2 bromoacetaldehyde glutathione S formylmethyltransferase (EC 2.5.1.18), encoded by fig|6666666.949552.peg.1866.
- GSH + 1-Nitronaphthalene-7,8-oxide <=> 1-Nitro-7-glutathionyl-8-hydroxy-7,8-dihydronaphthalene in the cytosol_0. 1 nitro 7 glutathionyl 8 hydroxy 7 8 dihydronaphthalene glutathione lyase epoxide forming (EC 2.5.1.18), encoded by fig|6666666.949552.peg.1866.
- GSH + (1R,2S)-Naphthalene epoxide <=> (1R)-Hydroxy-(2R)-glutathionyl-1,2-dihydronaphthalene in the cytosol_0. 1R hydroxy 2R glutathionyl 1 2 dihydronaphthalene glutathione lyase epoxide forming (EC 2.5.1.18), encoded by fig|6666666.949552.peg.1866.
- GSH + 1-Nitronaphthalene-5,6-oxide <=> 1-Nitro-5-hydroxy-6-glutathionyl-5,6-dihydronaphthalene in the cytosol_0. 1 nitro 5 hydroxy 6 glutathionyl 5 6 dihydronaphthalene glutathione lyase epoxide forming (EC 2.5.1.18), encoded by fig|6666666.949552.peg.1866.
- GSH + 2,2-Dichloroacetaldehyde <=> S-(2,2-Dichloro-1-hydroxy)ethyl glutathione in the cytosol_0. S 2 2 dichloro 1 hydroxyethyl glutathione 2 2 dichloroacetaldehyde lyase glutathione forming (EC 2.5.1.18), encoded by fig|6666666.949552.peg.1866.
- GSH + 1-Nitronaphthalene-5,6-oxide <=> 1-Nitro-5-glutathionyl-6-hydroxy-5,6-dihydronaphthalene in the cytosol_0. 1 nitro 5 glutathionyl 6 hydroxy 5 6 dihydronaphthalene glutathione lyase epoxide forming (EC 2.5.1.18), encoded by fig|6666666.949552.peg.1866.
- GSH + Bromobenzene-3,4-oxide <=> 3,4-Dihydro-3-hydroxy-4-S-glutathionyl bromobenzene in the cytosol_0. 3 4 dihydro 3 hydroxy 4 S glutathionyl bromobenzene glutathione lyase epoxide forming (EC 2.5.1.18), encoded by fig|6666666.949552.peg.1866.
- GSH + (1S,2R)-Naphthalene epoxide <=> (1S)-Hydroxy-(2S)-glutathionyl-1,2-dihydronaphthalene in the cytosol_0. 1S hydroxy 2S glutathionyl 1 2 dihydronaphthalene glutathione lyase epoxide forming (EC 2.5.1.18), encoded by fig|6666666.949552.peg.1866.
- NADH + H+ + Chloral hydrate <=> H2O + NAD + Trichloroethanol in the cytosol_0. Trichloroethanol:NAD+ oxidoreductase (EC 1.1.1.1), encoded by fig|6666666.949552.peg.2592.
- GSH + Benzo[a]pyrene-7,8-diol <=> H2O + 7,8-Dihydro-7-hydroxy-8-S-glutathionyl-benzo[a]pyrene in the cytosol_0. 7 8 dihydro 7 hydroxy 8 S glutathionyl benzoapyrene hydrolase (EC 2.5.1.18), encoded by fig|6666666.949552.peg.1866.
- GSH + Bromobenzene-2,3-oxide <=> 2,3-Dihydro-2-S-glutathionyl-3-hydroxy bromobenzene in the cytosol_0. 2 3 dihydro 2 S glutathionyl 3 hydroxy bromobenzene glutathione lyase epoxide forming (EC 2.5.1.18), encoded by fig|6666666.949552.peg.1866.
- GSH + Benzo[a]pyrene-4,5-oxide <=> 4,5-Dihydro-4-hydroxy-5-S-glutathionyl-benzo[a]pyrene in the cytosol_0. 4 5 dihydro 4 hydroxy 5 S glutathionyl benzoapyrene glutathione lyase epoxide forming (EC 2.5.1.18), encoded by fig|6666666.949552.peg.1866.